tetradecanoate biosynthesis (mitochondria) in an organism or community that the file does not name
Subsystem of filtered-Reactions.tbl (DriesClose/Validation-PaRMMoSaHN), a genome-scale metabolic model of an organism or community that the file does not name. It holds 24 reactions and 9 genes.

1. Tetradecanoyl-[acyl-carrier protein]:malonyl-[acyl-carrier-protein] C-acyltransferase (decarboxylating), EC 2.3.1.179, 2.3.1.41
   H+ + Myristoyl-ACP + Malonyl-acyl-carrierprotein- → CO2 + 3-oxohexadecanoyl-acp + ACP  (cytosol)
   Genes: EGBHEG_11405 or EGBHEG_18875 or EGBHEG_18885 or EGBHEG_18895 or EGBHEG_25505 or EGBHEG_25510 or EGBHEG_25580

2. butyryl-[acyl-carrier protein]:malonyl-[acyl-carrier-protein] C-acyltransferase (decarboxylating), EC 2.3.1.179, 2.3.1.41
   H+ + Butyryl-ACP + Malonyl-acyl-carrierprotein- → CO2 + 3-Oxohexanoyl-[acp] + ACP  (cytosol)
   Genes: EGBHEG_11405 or EGBHEG_18875 or EGBHEG_18885 or EGBHEG_18895 or EGBHEG_25505 or EGBHEG_25510 or EGBHEG_25580

3. Decanoyl-[acyl-carrier protein]:malonyl-[acyl-carrier-protein] C-acyltransferase (decarboxylating), EC 2.3.1.179, 2.3.1.41
   H+ + Decanoyl-ACP + Malonyl-acyl-carrierprotein- → CO2 + 3-oxododecanoyl-acp + ACP  (cytosol)
   Genes: EGBHEG_11405 or EGBHEG_18875 or EGBHEG_18885 or EGBHEG_18895 or EGBHEG_25505 or EGBHEG_25510 or EGBHEG_25580

4. Octanoyl-[acyl-carrier protein]:malonyl-CoA C-acyltransferase(decarboxylating, oxoacyl- and enoyl-reducing and thioester-hydrolysing), EC 2.3.1.86, 2.3.1.85
   H+ + NADPH + (2E)-Octenoyl-[acp] → NADP + Octanoyl-ACP  (cytosol)
   Genes: EGBHEG_18880 or EGBHEG_18885

5. Octanoyl-[acyl-carrier protein]:malonyl-[acyl-carrier-protein] C-acyltransferase (decarboxylating), EC 2.3.1.179, 2.3.1.41
   H+ + Octanoyl-ACP + Malonyl-acyl-carrierprotein- → CO2 + 3-oxodecanoyl-acp + ACP  (cytosol)
   Genes: EGBHEG_11405 or EGBHEG_18875 or EGBHEG_18885 or EGBHEG_18895 or EGBHEG_25505 or EGBHEG_25510 or EGBHEG_25580

6. Dodecanoyl-[acyl-carrier protein]: malonyl-CoA C-acyltransferase(decarboxylating, oxoacyl- and enoyl-reducing and thioester-hydrolysing), EC 2.3.1.86, 2.3.1.85
   H+ + NADPH + (2E)-Dodecenoyl-[acp] → NADP + Dodecanoyl-ACP  (cytosol)
   Genes: EGBHEG_18880 or EGBHEG_18885

7. dodecanoyl-[acyl-carrier-protein]:malonyl-[acyl-carrier-protein] C-acyltransferase (decarboxylating), EC 2.3.1.179, 2.3.1.41
   H+ + Dodecanoyl-ACP + Malonyl-acyl-carrierprotein- → CO2 + 3-oxotetradecanoyl-acp + ACP  (cytosol)
   Genes: EGBHEG_11405 or EGBHEG_18875 or EGBHEG_18885 or EGBHEG_18895 or EGBHEG_25505 or EGBHEG_25510 or EGBHEG_25580

8. Dodecanoyl-[acyl-carrier-protein] hydrolase, EC 3.1.2.21
   H2O + Dodecanoyl-ACP → H+ + ACP + ddca  (cytosol)
   Genes: EGBHEG_07090

9. Hexanoyl-[acyl-carrier protein]:oxoacyl- and enoyl-reducing and thioester-hydrolysing), EC 2.3.1.86, 2.3.1.85
   H+ + NADPH + (2E)-Hexenoyl-[acp] → NADP + Hexanoyl-ACP  (cytosol)
   Genes: EGBHEG_18880 or EGBHEG_18885

10. hexanoyl-[acyl-carrier protein]:malonyl-[acyl-carrier-protein] C-acyltransferase (decarboxylating), EC 2.3.1.179, 2.3.1.41
   H+ + Hexanoyl-ACP + Malonyl-acyl-carrierprotein- → CO2 + 3-oxooctanoyl-acp + ACP  (cytosol)
   Genes: EGBHEG_11405 or EGBHEG_18875 or EGBHEG_18885 or EGBHEG_18895 or EGBHEG_25505 or EGBHEG_25510 or EGBHEG_25580

11. Acyl-[acyl-carrier protein]:NADP+ oxidoreductase (A-specific), EC 1.3.1.10, 1.3.1.104, 1.3.1.39
   H+ + NADPH + trans-2,3-Dehydroacyl-[acyl-carrier protein] → NADP + Acyl-[acyl-carrier protein]  (cytosol)
   Genes: EGBHEG_18880

12. 3-oxoacyl-[acyl-carrier-protein] synthase (n-C12:1), EC 2.3.1.179, 2.3.1.41
   H+ + Malonyl-acyl-carrierprotein- + cis-dec-3-enoyl-[acyl-carrier protein] → CO2 + ACP + 3-oxo-cis-dodec-5-enoyl-[acyl-carrier protein]  (cytosol)
   Genes: EGBHEG_11405 or EGBHEG_18895 or EGBHEG_25505 or EGBHEG_25510

13. 3-oxoacyl-[acyl-carrier-protein] synthase (n-C14:1), EC 2.3.1.179, 2.3.1.41
   H+ + Malonyl-acyl-carrierprotein- + cis-dodec-5-enoyl-[acyl-carrier protein] → CO2 + ACP + 3-oxo-cis-myristol-7-eoyl-[acyl-carrier protein]  (cytosol)
   Genes: EGBHEG_11405 or EGBHEG_18895 or EGBHEG_25505 or EGBHEG_25510

14. 3-oxoacyl-[acyl-carrier-protein] synthase (n-C16:1), EC 2.3.1.179, 2.3.1.41
   H+ + Malonyl-acyl-carrierprotein- + Tetradecenoyl-ACP → CO2 + ACP + 3-oxo-cis-palm-9-eoyl-[acyl-carrier protein]  (cytosol)
   Genes: EGBHEG_11405 or EGBHEG_18895 or EGBHEG_25505 or EGBHEG_25510

15. 3-oxoacyl-[acyl-carrier-protein] synthase (n-C18:1), EC 2.3.1.179, 2.3.1.41
   H+ + Malonyl-acyl-carrierprotein- + Hexadecenoyl-ACP → CO2 + ACP + 3-oxo-cis-vacc-11-enoyl-[acyl-carrier protein]  (cytosol)
   Genes: EGBHEG_11405 or EGBHEG_18895 or EGBHEG_25505 or EGBHEG_25510

16. trans hexadecenoyl-[acp] reductase (NADPH, B-specific), EC 1.3.1.10, 1.3.1.104, 1.3.1.39
   H+ + NADPH + (2E)-Hexadecenoyl-[acp] ⇌ NADP + Palmitoyl-ACP  (cytosol)
   Genes: EGBHEG_18880

17. 3-oxoacyl-[acyl-carrier-protein] synthase (n-C18:0), EC 2.3.1.179, 2.3.1.41
   H+ + Malonyl-acyl-carrierprotein- + Palmitoyl-ACP → CO2 + ACP + 3-Oxooctadecanoyl-[acyl-carrier protein]  (cytosol)
   Genes: EGBHEG_11405 or EGBHEG_18895 or EGBHEG_25505 or EGBHEG_25510

18. b-ketoacyl synthetase (Iso-C14:0), EC 2.3.1.179, 2.3.1.41
   12 H+ + 8 NADPH + 4 Malonyl-acyl-carrierprotein- + Iso-C6:0 ACP → 4 H2O + 4 CO2 + 8 NADP + 4 ACP + Iso-C14:0 ACP  (cytosol)
   Genes: EGBHEG_11405 or EGBHEG_18895 or EGBHEG_25505 or EGBHEG_25510

19. b-ketoacyl synthetase (Iso-C15:0), EC 2.3.1.179, 2.3.1.41
   12 H+ + 8 NADPH + 4 Malonyl-acyl-carrierprotein- + Iso-C7:0 ACP → 4 H2O + 4 CO2 + 8 NADP + 4 ACP + iso-C15:0 ACP  (cytosol)
   Genes: EGBHEG_11405 or EGBHEG_18895 or EGBHEG_25505 or EGBHEG_25510

20. b-ketoacyl synthetase (C15:0), EC 2.3.1.179, 2.3.1.41
   15 H+ + 10 NADPH + 5 Malonyl-acyl-carrierprotein- + Fatty Acid (n-C5:0 ACP) → 5 H2O + 5 CO2 + 10 NADP + 5 ACP + pentadecanoyl-ACP (n-C15:0ACP)  (cytosol)
   Genes: EGBHEG_11405 or EGBHEG_18895 or EGBHEG_25505 or EGBHEG_25510

21. b-ketoacyl synthetase (Iso-C16:0), EC 2.3.1.179, 2.3.1.41
   15 H+ + 10 NADPH + 5 Malonyl-acyl-carrierprotein- + Iso-C6:0 ACP → 5 H2O + 5 CO2 + 10 NADP + 5 ACP + Iso-C16:0 ACP  (cytosol)
   Genes: EGBHEG_11405 or EGBHEG_18895 or EGBHEG_25505 or EGBHEG_25510

22. b-ketoacyl synthetase (C17:0), EC 2.3.1.179, 2.3.1.41
   18 H+ + 12 NADPH + 6 Malonyl-acyl-carrierprotein- + Fatty Acid (n-C5:0 ACP) → 6 H2O + 6 CO2 + 12 NADP + 6 ACP + heptadecanoyl-ACP (n-C17:0ACP)  (cytosol)
   Genes: EGBHEG_11405 or EGBHEG_18895 or EGBHEG_25505 or EGBHEG_25510

23. MALONYL-ACPDECARBOX-RXN, EC 2.3.1.179, 2.3.1.41
   H+ + Malonyl-acyl-carrierprotein- → CO2 + Acetyl-ACP  (cytosol)
   Genes: EGBHEG_11405 or EGBHEG_18895 or EGBHEG_25505 or EGBHEG_25510

24. Acyl-[acyl-carrier-protein]:malonyl-[acyl-carrier-protein] C-acyltransferase (decarboxylating), EC 2.3.1.179, 2.3.1.41
   H+ + Malonyl-acyl-carrierprotein- + Acetyl-ACP → CO2 + Acetoacetyl-ACP + ACP  (cytosol)
   Genes: EGBHEG_11405 or EGBHEG_18875 or EGBHEG_18885 or EGBHEG_18895 or EGBHEG_25505 or EGBHEG_25510 or EGBHEG_25580